Cardiolipin Biosynthesis CL(i-14:0/17:0/i-17:0/i-24:0) (SMP0317586)

Organism: Mus musculus
Category: Metabolite Pathway / Metabolic

Summary
Cardiolipin (CL) is an important component of the inner mitochondrial membrane where it constitutes about 20% of the total lipid composition. It is essential for the optimal function of numerous enzymes that are involved in mitochondrial energy metabolism (Wikipedia). Cardiolipin biosynthesis occurs mainly in the mitochondria, but there also exists an alternative synthesis route for CDP-diacylglycerol that takes place in the endoplasmic reticulum. This second route may supplement this pathway. All membrane-localized enzymes are coloured dark green in the image. First, dihydroxyacetone phosphate (or glycerone phosphate) from glycolysis is used by the cytosolic enzyme glycerol-3-phosphate dehydrogenase [NAD(+)] to synthesize sn-glycerol 3-phosphate. Second, the mitochondrial outer membrane enzyme glycerol-3-phosphate acyltransferase esterifies an acyl-group to the sn-1 position of sn-glycerol 3-phosphate to form 1-acyl-sn-glycerol 3-phosphate (lysophosphatidic acid or LPA). Third, the enzyme 1-acyl-sn-glycerol-3-phosphate acyltransferase converts LPA into phosphatidic acid (PA or 1,2-diacyl-sn-glycerol 3-phosphate) by esterifying an acyl-group to the sn-2 position of the glycerol backbone. PA is then transferred to the inner mitochondrial membrane to continue cardiolipin synthesis. Fourth, magnesium-dependent phosphatidate cytidylyltransferase catalyzes the conversion of PA into CDP-diacylglycerol. Fifth, CDP-diacylglycerol--glycerol-3-phosphate 3-phosphatidyltransferase synthesizes phosphatidylglycerophosphate (PGP). Sixth, phosphatidylglycerophosphatase and protein-tyrosine phosphatase dephosphorylates PGP to form phosphatidylglycerol (PG). Last, cardiolipin synthase catalyzes the synthesis of cardiolipin by transferring a phosphatidyl group from a second CDP-diacylglycerol to PG. It requires a divalent metal cation cofactor.

References
PMID 3027100, PMID 3755721, PMID 3015943, PMID 1721057, PMID 16682971, PMID 16141072